KBase model GCF_001187595.1: Transport, extracellular
Organism: Anoxybacillus gonensis
3 reactions and 4 genes.
The model file names no subsystems; reactions are grouped by the subsystem or pathway that their identifiers have in BiGG, VMH, KEGG or MetaCyc, so a group may be only a fragment of its pathway.

1. Na+/Proline-L symporter
   L-Proline [extracellular space] + Na+ [extracellular space] <-> L-Proline [cytosol] + Na+ [cytosol]
   Genes: AFK25_RS06005

2. calcium transport in/out via proton antiporter, EC 2.A.19.-.-
   Ca2+ [cytosol] + H+ [extracellular space] <-> Ca2+ [extracellular space] + H+ [cytosol]
   Genes: AFK25_RS01780

3. L-lactate reversible transport via proton symport
   H+ [extracellular space] + L-Lactate [extracellular space] <-> H+ [cytosol] + L-Lactate [cytosol]
   Genes: AFK25_RS01885 and AFK25_RS04310

Genes: AFK25_RS06005, AFK25_RS01780, AFK25_RS01885, AFK25_RS04310